Lactobacillus rhamnosus strain Lr032 (Tjmoutinho/Lactobacillus): Exchange and demand reactions
Organism: Lacticaseibacillus rhamnosus
106 reactions.

Boundary reactions, extracellular, both ways: H+; L-methionine R-oxide; Pb; Glycine; L-alanylglycine; ala-L-Thr-L; ala-L-glu-L; Salicin; Cd2+; GLUM; D-Fructose; Glycerol-3-phosphate; H2O; Cu2+; D-Mannitol; Cys-Gly; GLCN; NH3; hexanesulfonate; Fe2+; Maltose; Glycerol; Gly-Met; Phosphate; L-Methionine; Choline sulfate; Zn2+; Choline; ala-L-asp-L; Sucrose; Melibiose; ethanesulfonate; Dulcose; Taurine; Gly-Phe; D-Serine; L-Serine; Xylose; D-Methionine; N-Acetyl-D-glucosamine; Butyro-betaine; Gly-Cys; Ursin; LACT; XAN; Gly-Gln; Riboflavin; Amylotriose; Sorbitol; D-Alanine; Mg; D-Mannose; Thyminose; Isethionate; butanesulfonate; L-Lysine; BET; Gly-Tyr; fe3; Na+; Mn2+; Co2+; ARSENOBETAINE; L-Methionine S-oxide; Hg2+; Ala-Leu; L-Cysteate; gly-asp-L; D-Glucose; MOPS; TRHL; D-Ribose; crotonobetaine; Sulfoacetate; gly-pro-L; Maltohexaose; Gly-Leu; O2; gly-glu-L; methanesulfonate; Ala-Gln; Uracil; L-Glutamine; met-L-ala-L; gly-asn-L; K+; Ala-His; Thiamin; CELB; L-Inositol; CO2; ocdca; PAN; Menaquinone 7; L-Arginine; L-Valine; Sulfate; Cl-; L-Isoleucine; Folate; L-Tryptophan; Ca2+; Heme; Spermidine; NADP.
Boundary reactions, cytosol, both ways: Biomass.